One subsystem of Model Exported from COBRA Toolbox (emilpaulitz/PCM), a genome-scale metabolic model of an organism or community that the file does not name: 5 reactions and 4 genes.

- H2O, water + Inosine 5-Monophosphate ⇌ 5-Formamidoimidazole-4-carboxamide ribotide in the chloroplast. IMP 1,2-hydrolase (decyclizing) (EC 3.5.4.10), encoded by ATIshikawa_2G34210. Rhea 18445, 18446; KEGG R01127; MetaNetX MNXR188247.
- H+, proton + 5-amino-1-(5-phosphonato-D-ribosyl)imidazolium-4-carboxylate ⇌ CO2, carbon dioxide + 5-Aminoimidazole ribonucleotide in the chloroplast. 1-(5-phospho-D-ribosyl)-5-amino-4-imidazolecarboxylate carboxy-lyase (EC 4.1.1.21), encoded by ATIshikawa_2G36900. Rhea 10792, 10793; KEGG R04209; MetaNetX MNXR108735.
- CO2, carbon dioxide + 5-Aminoimidazole ribonucleotide → H+, proton + 5-amino-1-(5-phosphonato-D-ribosyl)imidazolium-4-carboxylate in the chloroplast. PIMCAR carboxy-lyase (EC 4.1.1.21), encoded by ATIshikawa_2G36900. Rhea 10792, 10793; KEGG R04209; MetaNetX MNXR108735.
- Adenosine 5-triphosphate + Aspartate + 5-amino-1-(5-phosphonato-D-ribosyl)imidazolium-4-carboxylate → Adenosine 5-diphosphate + Orthophosphate + 2 H+, proton + (2S)-2-[5-amino-1-(5-O-phosphonato-beta-D-ribosyl)imidazole-4-carboxamido]succinate in the chloroplast. SAICAR synthetase (EC 6.3.2.6), no gene assigned. Rhea 22628, 22629; KEGG R04591; MetaNetX MNXR192576.
- (2S)-2-[5-amino-1-(5-O-phosphonato-beta-D-ribosyl)imidazole-4-carboxamido]succinate → Fumarate + 5-amino-1-(5-phospho-D-ribosyl)imidazole-4-carboxamide in the chloroplast. 1-(5'-phosphoribosyl)-5-amino-4-(N-succinocarboxamide)-imidazole AMP-lyase (EC 4.3.2.2), encoded by ATIshikawa_1G41680 or ATIshikawa_4G26090. Rhea 23920, 23921; KEGG R04559; MetaNetX MNXR189171.

Genes: ATIshikawa_2G34210, ATIshikawa_2G36900, ATIshikawa_1G41680, ATIshikawa_4G26090

Subsystem: MetaCyc:inosine-5'-phosphate biosynthesis II